Path2Models BMID000000140342: D-Glutamine and D-glutamate metabolism
Organism: Corynebacterium resistens (strain DSM 45100 / JCM 12819 / GTC 2026)
7 reactions and 17 genes.
The model assigns no subsystems; reactions are grouped by the KEGG pathway of their KEGG reaction, so a group may be only a fragment of its pathway. Arrows are two-way because the pipeline did not curate directions.

- H2O + L-glutamine zwitterion <=> NH4(+) + L-glutamate in the intracellular. L-Glutamine amidohydrolase (EC 1.4.1.13, 1.4.7.1, 3.5.1.2, 3.5.1.38, 4.3.3.6, 6.3.5.4, 6.3.5.5), encoded by CRES_0853 or CRES_0722 or CRES_0739 or MetaCyc_GIVW_873_MONOMER or MetaCyc_GIVW_1129_MONOMER or MetaCyc_GIVW_1130_MONOMER.
- H2O + NADP(+) + L-glutamate <=> H(+) + NH4(+) + 2-oxoglutarate + NADPH in the intracellular. L-Glutamate:NADP+ oxidoreductase (deaminating) (EC 1.4.1.13, 1.4.1.2, 1.4.1.3, 1.4.1.4), encoded by CRES_1284 or CRES_0484 or CRES_0485 or MetaCyc_GIVW_1316_MONOMER.
- H2O + NAD(+) + L-glutamate <=> H(+) + NADH(2-) + NH4(+) + 2-oxoglutarate in the intracellular. L-glutamate:NAD+ oxidoreductase (deaminating) (EC 1.4.1.2, 1.4.1.3, 1.4.1.4), encoded by CRES_1284 or CRES_0484 or CRES_0485.
- NH4(+) + D-glutamate <=> D-glutamine + H2O in the intracellular. D-Glutamine amidohydrolase (EC 3.5.1.2, 3.5.1.35, 3.5.1.38), encoded by CRES_0853.
- L-glutamate <=> D-glutamate in the intracellular. glutamate racemase (EC 5.1.1.3), encoded by CRES_0433 or MetaCyc_GIVW_447_MONOMER.
- H(+) + ADP + phosphate + UDP-N-acetylmuramoyl-L-alanyl-D-glutamate(4-) <=> UDP-N-acetylmuramoyl-L-alaninate(3-) + ATP + D-glutamate in the intracellular. UDP-N-acetylmuramoyl-L-alanine:D-glutamate ligase(ADP-forming) (EC 6.3.2.9), encoded by CRES_0792 or MetaCyc_GIVW_812_MONOMER.
- H(+) + UDP-N-acetylmuramoyl-L-alaninate(3-) + ADP + phosphate <=> ATP + L-alanine zwitterion + UDP-N-acetyl-alpha-D-muramate in the intracellular. UDP-N-acetylmuramate:L-alanine ligase (ADP-forming) (EC 6.3.2.8), encoded by CRES_0795 or MetaCyc_GIVW_815_MONOMER or MetaCyc_GIVW_2103_MONOMER.